# C5-Branched dibasic acid metabolism - Bacillus velezensis JS25R
KEGG pathway bmp00660
Organism: Bacillus velezensis JS25R (Prokaryotes > Bacteria > Bacilli > Bacillus)
Projected from a reference pathway through KEGG orthologs, so not all of it need apply to this organism.
Class: Metabolism > Carbohydrate metabolism

[Isoleucine biosynthesis, pyruvate => 2-oxobutanoate (module M00535, partly present)]
1. Pyruvate => (R)-2-Methylmalate. Reaction R07399. No gene is listed for this step.
2. (R)-2-Methylmalate <=> 2-Methylmaleate. (R)-2-Methylmalate <=> 2-Methylmaleate + H2O (R03896, EC 4.2.1.35). Catalysed by 3-isopropylmalate/(R)-2-methylmalate dehydratase large subunit: leuC (NG74_02662); 3-isopropylmalate/(R)-2-methylmalate dehydratase small subunit: leuD (NG74_02661).
3. 2-Methylmaleate <=> D-erythro-3-Methylmalate. 2-Methylmaleate + H2O <=> D-erythro-3-Methylmalate (R03898, EC 4.2.1.35). Catalysed by 3-isopropylmalate/(R)-2-methylmalate dehydratase large subunit: leuC; 3-isopropylmalate/(R)-2-methylmalate dehydratase small subunit: leuD.
4. D-erythro-3-Methylmalate <=> 2-Oxobutanoate. 2-Oxobutanoate + CO2 + NADH + H+ <=> D-erythro-3-Methylmalate + NAD+ (R00994, EC 1.1.1.85). Catalysed by 3-isopropylmalate dehydrogenase: leuB (NG74_02663).

[Further reactions]
Pyruvate => (S)-2-Acetolactate. (S)-2-Acetolactate + CO2 <=> 2 Pyruvate (R00226, EC 2.2.1.6). Catalysed by acetolactate synthase I/II/III large subunit: ilvB (NG74_02667), alsS (NG74_03493); acetolactate synthase I/III small subunit: ilvH (NG74_02666).
(S)-2-Acetolactate => (R)-Acetoin. (S)-2-Acetolactate <=> (R)-Acetoin + CO2 (R02948, EC 4.1.1.5). Catalysed by acetolactate decarboxylase: alsD (NG74_03492).
Itaconate <=> Itaconyl-CoA. ATP + Itaconate + CoA <=> ADP + Orthophosphate + Itaconyl-CoA (R02404, EC 6.2.1.5). Catalysed by succinyl-CoA synthetase alpha subunit: sucD (NG74_01655); succinyl-CoA synthetase beta subunit: sucC (NG74_01654).
